Path2Models BMID000000141181: Ubiquinone and other terpenoid-quinone biosynthesis
Organism: Corynebacterium diphtheriae (strain ATCC 700971 / NCTC 13129 / Biotype gravis)
12 reactions and 10 genes.
The model assigns no subsystems; reactions are grouped by the KEGG pathway of their KEGG reaction, so a group may be only a fragment of its pathway. Arrows are two-way because the pipeline did not curate directions.

- H2O + 1,4-dihydroxy-2-naphthoyl-CoA(4-) <=> H(+) + 4-(2'-carboxyphenyl)-4-oxobutyryl-CoA in the intracellular. 4-(2-carboxyphenyl)-4-oxobutanoyl-CoA dehydratase (cyclizing) (EC 4.1.3.36), encoded by DIP0421. KEGG R07263.
- diphosphate(3-) + AMP + 4-(2'-carboxyphenyl)-4-oxobutyryl-CoA <=> CoA + 2-succinatobenzoate + ATP in the intracellular. O-Succinylbenzoate:CoA ligase (AMP-forming) (EC 6.2.1.26), encoded by DIP0420. KEGG R04030.
- 2-succinatobenzoate + H2O <=> (1R,6R)-2-(3-carboxylatopropanoyl)-6-hydroxycyclohexa-2,4-diene-1-carboxylate in the intracellular. (1R,6R)-6-hydroxy-2-succinylcyclohexa-2,4-diene-1-carboxylate hydrolyase (2-succinylbenzoate-forming) (EC 4.2.1.113), encoded by DIP0422. KEGG R04031.
- chorismate(2-) <=> isochorismate(2-) in the intracellular. chorismate hydroxymutase (EC 5.4.4.2, 5.4.99.6), encoded by DIP1114. KEGG R01717.
- H(+) + 2-oxoglutarate + isochorismate(2-) <=> CO(2) + 2-succinyl-5-enolpyruvyl-6-hydroxy-3-cyclohexene-1-carboxylate in the intracellular. 2-succinyl-5-enolpyruvyl-6-hydroxy-3-cyclohexene-1-carboxylate synthase (EC 2.2.1.9), encoded by DIP0423. KEGG R08165.
- 1,4-dihydroxy-2-naphthoate + all-trans-Octaprenyl diphosphate <=> diphosphate(3-) + CO(2) + 2-Demethylmenaquinone in the intracellular. all-trans-polyprenyl diphosphate:1,4-dihydroxy-2-naphthoate polyprenyltransferase (EC 2.5.1.74), encoded by DIP0418. KEGG R05617.
- H(+) + S-adenosyl-L-homocysteine + Menaquinone <=> S-adenosyl-L-methionine + 2-Demethylmenaquinone in the intracellular. S-adenosyl-L-methione:demethylmenaquinone methyltransferase (EC 2.1.1.163), encoded by DIP0426. KEGG R04993.
- H(+) + Phylloquinone + S-adenosyl-L-homocysteine <=> S-adenosyl-L-methionine + demethylphylloquinone in the intracellular. R06859 (EC 2.1.1.163), encoded by DIP0426. KEGG R06859.
- 1,4-dihydroxy-2-naphthoate + Phytyl diphosphate <=> diphosphate(3-) + CO(2) + demethylphylloquinone in the intracellular. R06858 (EC 2.5.1.-), encoded by DIP0418. KEGG R06858.
- S-adenosyl-L-homocysteine + 2-Polyprenyl-3-methyl-6-methoxy-1,4-benzoquinone <=> S-adenosyl-L-methionine + 2-Polyprenyl-6-methoxy-1,4-benzoquinone in the intracellular. R08774 (EC 2.1.1.201), encoded by DIP0426. KEGG R08774.
- H(+) + S-adenosyl-L-homocysteine + 2-Octaprenyl-3-methyl-6-methoxy-1,4-benzoquinone <=> S-adenosyl-L-methionine + 6-methoxy-2-octaprenyl-1,4-benzoquinone in the intracellular. methyltransferase (EC 2.1.1.163, 2.1.1.201), encoded by DIP0426. KEGG R04990.
- 2-oxoglutarate + L-tyrosine zwitterion <=> 3-(4-hydroxyphenyl)pyruvate + L-glutamate in the intracellular. L-tyrosine:2-oxoglutarate aminotransferase (EC 2.6.1.1, 2.6.1.5, 2.6.1.57, 2.6.1.9), encoded by DIP0178 or DIP1565 or DIP1681. KEGG R00734.

Genes: DIP0421, DIP0420, DIP0422, DIP0423, DIP1114, DIP0426, DIP0418, DIP0178, DIP1565, DIP1681